# Cardiolipin Biosynthesis CL(a-13:0/15:0/19:0/a-25:0) (SMP0232078)

Organism: Homo sapiens
Category: Metabolite Pathway / Metabolic

## Summary
Cardiolipin (CL) is an important component of the inner mitochondrial membrane where it constitutes about 20% of the total lipid composition. It is essential for the optimal function of numerous enzymes that are involved in mitochondrial energy metabolism (Wikipedia). Cardiolipin biosynthesis occurs mainly in the mitochondria, but there also exists an alternative synthesis route for CDP-diacylglycerol that takes place in the endoplasmic reticulum. This second route may supplement this pathway. All membrane-localized enzymes are coloured dark green in the image. First, dihydroxyacetone phosphate (or glycerone phosphate) from glycolysis is used by the cytosolic enzyme glycerol-3-phosphate dehydrogenase [NAD(+)] to synthesize sn-glycerol 3-phosphate. Second, the mitochondrial outer membrane enzyme glycerol-3-phosphate acyltransferase esterifies an acyl-group to the sn-1 position of sn-glycerol 3-phosphate to form 1-acyl-sn-glycerol 3-phosphate (lysophosphatidic acid or LPA). Third, the enzyme 1-acyl-sn-glycerol-3-phosphate acyltransferase converts LPA into phosphatidic acid (PA or 1,2-diacyl-sn-glycerol 3-phosphate) by esterifying an acyl-group to the sn-2 position of the glycerol backbone. PA is then transferred to the inner mitochondrial membrane to continue cardiolipin synthesis. Fourth, magnesium-dependent phosphatidate cytidylyltransferase catalyzes the conversion of PA into CDP-diacylglycerol. Fifth, CDP-diacylglycerol--glycerol-3-phosphate 3-phosphatidyltransferase synthesizes phosphatidylglycerophosphate (PGP). Sixth, phosphatidylglycerophosphatase and protein-tyrosine phosphatase dephosphorylates PGP to form phosphatidylglycerol (PG). Last, cardiolipin synthase catalyzes the synthesis of cardiolipin by transferring a phosphatidyl group from a second CDP-diacylglycerol to PG. It requires a divalent metal cation cofactor.

## Reactions among these elements
1. Dihydroxyacetone phosphate + NADH => Glycerol 3-phosphate + NAD; catalyst: Glycerol-3-phosphate dehydrogenase [NAD(+)], cytoplasmic (GPD1)
2. Anteisotridecanoyl-CoA + Glycerol 3-phosphate => Coenzyme A + LysoPA(a-13:0/0:0); catalyst: Glycerol-3-phosphate acyltransferase (GPAM)

## Proteins
Glycerol-3-phosphate dehydrogenase [NAD(+)], cytoplasmic (GPD1, P21695); 1-Acyl-sn-glycerol-3-phosphate acyltransferase epsilon (AGPAT5, Q9NUQ2); Phosphatidate cytidylyltransferase 2 (CDS2, O95674); CDP-diacylglycerol--glycerol-3-phosphate 3-phosphatidyltransferase, mitochondrial (PGS1, Q32NB8); Phosphatidylglycerophosphatase and protein-tyrosine phosphatase 1 (PTPMT1, Q8WUK0); Cardiolipin synthase (CRLS1, Q9UJA2); Glycerol-3-phosphate acyltransferase

## Genes in the diagram
GPAM

## Metabolites
Anteisotridecanoyl-CoA; Coenzyme A; Cytidine monophosphate; Cytidine triphosphate; Dihydroxyacetone phosphate; Glycerol 3-phosphate; Hydrogen Ion; LysoPA(a-13:0/0:0); NAD; NADH; Pentadecanoyl-CoA; PG(16:0/16:0); Phosphate; Pyrophosphate; Water

## References
PMID 16678169, PMID 21173190, PMID 22409430, PMID 16460752, PMID 24549054, PMID 7772607, PMID 14702039, PMID 17974005